De Novo Triacylglycerol Biosynthesis TG(24:0/22:5(4Z,7Z,10Z,13Z,16Z)/22:4(7Z,10Z,13Z,16Z)) (SMP0134860)

Organism: Mus musculus
Category: Metabolite Pathway / Metabolic

Summary
A triglyceride (TG, triacylglycerol, TAG, or triacylglyceride) is an ester derived from glycerol and three fatty acids. Triglycerides are the main constituents of body fat in humans and other animals, as well as vegetable fat. They are also present in the blood to enable the bidirectional transference of adipose fat and blood glucose from the liver, and are a major component of human skin oils. (Wikipedia) De novo biosynthesis of triglycerides is also known as the phosphatidic acid pathway, and it is mainly associated with the liver and adipose tissue. All membrane-localized enzymes are coloured dark green in the image. First, dihydroxyacetone phosphate (or glycerone phosphate) from glycolysis is used by the cytosolic enzyme glycerol-3-phosphate dehydrogenase [NAD(+)] to synthesize sn-glycerol 3-phosphate. Second, the mitochondrial outer membrane enzyme glycerol-3-phosphate acyltransferase esterifies an acyl-group to the sn-1 position of sn-glycerol 3-phosphate to form 1-acyl-sn-glycerol 3-phosphate (lysophosphatidic acid or LPA). The next three steps are localized to the endoplasmic reticulum membrane. The enzyme 1-acyl-sn-glycerol-3-phosphate acyltransferase converts LPA into phosphatidic acid (1,2-diacyl-sn-glycerol 3-phosphate) by esterifying an acyl-group to the sn-2 position of the glycerol backbone. Next, magnesium-dependent phosphatidate phosphatase catalyzes the conversion of phosphatidic acid into diacylglycerol. Last, the enzyme diacylglycerol O-acyltransferase synthesizes triacylglycerol from diacylglycerol and a fatty acyl-CoA.

Proteins
Glycerol-3-phosphate dehydrogenase [NAD(+)], cytoplasmic (Gpd1, P13707); Glycerol-3-phosphate dehydrogenase [NAD(+)], cytoplasmic (Gpd1, Q5DTS5); Glycerol-3-phosphate acyltransferase; 1-acyl-sn-glycerol-3-phosphate acyltransferase

Genes in the diagram
Gpam, Agpat1, Lpin1, Dgat1

Metabolites
Adrenoyl-CoA; Coenzyme A; DG(24:0/22:5(4Z,7Z,10Z,13Z,16Z)/0:0); Dihydroxyacetone phosphate; Glycerol 3-phosphate; Hydrogen Ion; LysoPA(24:0/0:0); NAD; NADH; Osbondoyl-CoA; PA(24:0/22:5(4Z,7Z,10Z,13Z,16Z)); Phosphate; Tetracosanoyl-CoA  ; TG(24:0/22:5(4Z,7Z,10Z,13Z,16Z)/22:4(7Z,10Z,13Z,16Z)); Water

Reactions among these elements
1. Dihydroxyacetone phosphate + NADH => Glycerol 3-phosphate + NAD; enzyme: Glycerol-3-phosphate dehydrogenase [NAD(+)], cytoplasmic (Gpd1)
2. Tetracosanoyl-CoA   + Glycerol 3-phosphate => Coenzyme A + LysoPA(24:0/0:0); enzyme: Glycerol-3-phosphate acyltransferase (Gpam)
3. LysoPA(24:0/0:0) + Osbondoyl-CoA => Coenzyme A + PA(24:0/22:5(4Z,7Z,10Z,13Z,16Z)); enzyme: 1-Acyl-sn-glycerol-3-phosphate acyltransferase
4. PA(24:0/22:5(4Z,7Z,10Z,13Z,16Z)) + Water => DG(24:0/22:5(4Z,7Z,10Z,13Z,16Z)/0:0) + Phosphate; enzyme: Phosphatidate phosphatase
5. DG(24:0/22:5(4Z,7Z,10Z,13Z,16Z)/0:0) + Adrenoyl-CoA => TG(24:0/22:5(4Z,7Z,10Z,13Z,16Z)/22:4(7Z,10Z,13Z,16Z)) + Coenzyme A; enzyme: Diacylglycerol O-acyltransferase

References
PMID 3027100, PMID 3755721, PMID 3015943, PMID 1721057, PMID 16682971, PMID 16141072, PMID 9299423, PMID 14656967, PMID 15367102, PMID 11792863, PMID 11138012, PMID 9789033